Cardiolipin Biosynthesis CL(16:1(9Z)/22:6(4Z,7Z,10Z,13Z,16Z,19Z)/20:5(5Z,8Z,11Z,14Z,17Z)/18:2(9Z,12Z)) (SMP0289166)

Organism: Mus musculus
Category: Metabolite Pathway / Metabolic

Summary:
Cardiolipin (CL) is an important component of the inner mitochondrial membrane where it constitutes about 20% of the total lipid composition. It is essential for the optimal function of numerous enzymes that are involved in mitochondrial energy metabolism (Wikipedia). Cardiolipin biosynthesis occurs mainly in the mitochondria, but there also exists an alternative synthesis route for CDP-diacylglycerol that takes place in the endoplasmic reticulum. This second route may supplement this pathway. All membrane-localized enzymes are coloured dark green in the image. First, dihydroxyacetone phosphate (or glycerone phosphate) from glycolysis is used by the cytosolic enzyme glycerol-3-phosphate dehydrogenase [NAD(+)] to synthesize sn-glycerol 3-phosphate. Second, the mitochondrial outer membrane enzyme glycerol-3-phosphate acyltransferase esterifies an acyl-group to the sn-1 position of sn-glycerol 3-phosphate to form 1-acyl-sn-glycerol 3-phosphate (lysophosphatidic acid or LPA). Third, the enzyme 1-acyl-sn-glycerol-3-phosphate acyltransferase converts LPA into phosphatidic acid (PA or 1,2-diacyl-sn-glycerol 3-phosphate) by esterifying an acyl-group to the sn-2 position of the glycerol backbone. PA is then transferred to the inner mitochondrial membrane to continue cardiolipin synthesis. Fourth, magnesium-dependent phosphatidate cytidylyltransferase catalyzes the conversion of PA into CDP-diacylglycerol. Fifth, CDP-diacylglycerol--glycerol-3-phosphate 3-phosphatidyltransferase synthesizes phosphatidylglycerophosphate (PGP). Sixth, phosphatidylglycerophosphatase and protein-tyrosine phosphatase dephosphorylates PGP to form phosphatidylglycerol (PG). Last, cardiolipin synthase catalyzes the synthesis of cardiolipin by transferring a phosphatidyl group from a second CDP-diacylglycerol to PG. It requires a divalent metal cation cofactor.